Acinetobacter_sp._ADP1_SEED_model (yw595/SEED): NAD and NADP cofactor biosynthesis global
Organism: Acinetobacter baylyi ADP1
11 reactions and 10 genes.

reaction | equation | compartment | EC | gene rule | PMID
rxn00775: ADPribose ribophosphohydrolase | H2O + ADPribose => AMP + ribose-5-phosphate | cytosol | 3.6.1.13 | peg.616 | -
rxn00105: ATP:nicotinamide-nucleotide adenylyltransferase | ATP + Nicotinamide ribonucleotide <=> NAD + PPi | cytosol | 2.7.7.18 | peg.2381 | -
rxn00138: Deamino-NAD+:ammonia ligase (AMP-forming) | ATP + NH3 + Deamido-NAD => NAD + PPi + AMP | cytosol | 6.3.1.5, 6.3.5.1 | peg.2626 | -
rxn00338: L-aspartate oxidase | O2 + L-Aspartate => H2O2 + H+ + Iminoaspartate | cytosol | 1.4.3.16 | peg.2364 | -
rxn02988: quinolinate synthase | Glycerone-phosphate + Iminoaspartate => 2 H2O + Phosphate + H+ + Quinolinate | cytosol | 2.5.1.72 | peg.296 | -
rxn02402: Nicotinate-nucleotide:pyrophosphate phosphoribosyltransferase | 2 H+ + PRPP + Quinolinate => CO2 + PPi + Nicotinate ribonucleotide | cytosol | 2.4.2.19 | peg.1249 | -
rxn01265: Nicotinate D-ribonucleotide:pyrophosphate phosphoribosyltransferase | PPi + Nicotinate ribonucleotide <=> H+ + PRPP + Niacin | cytosol | 2.4.2.11 | peg.3219 | -
rxn00941: Nicotinamide-nucleotide:pyrophosphate | PPi + Nicotinamide ribonucleotide <=> H+ + PRPP + Nicotinamide | cytosol | 2.4.2.12 | peg.985 | -
rxn00938: Nicotinamide amidohydrolase | H2O + Nicotinamide => NH3 + Niacin | cytosol | 3.5.1.19, 3.5.1.4 | peg.3239 | -
rxn00077: ATP:NAD+ 2'-phosphotransferase | ATP + NAD <=> NADP + ADP | cytosol | 2.7.1.23 | peg.2135 | -
rxn00190: Deamido-NAD+:L-glutamine amido-ligase (AMP-forming) | H2O + ATP + L-Glutamine + Deamido-NAD => NAD + PPi + AMP + L-Glutamate | cytosol | 6.3.5.1 | peg.2626 | -

Genes: peg.616, peg.296, peg.2381, peg.3239, peg.3219, peg.1249, peg.2626, peg.2364, peg.2135, peg.985